One subsystem of SRR22360842_bin.8 (ParkinsonLab/Chicken_microbiome), a genome-scale metabolic model of an organism or community that the file does not name: 4 reactions and 2 genes.

1. L-methionine methanethiol-lyase (deaminating;2-oxobutanoate-forming), EC 4.4.1.11
   H2O + L-Methionine -> NH3 + MTTL + 2-Oxobutyrate  (cytosol)
   Genes: k141_18529_306_1538 or k141_24565_654_1934

2. Selenomethionine methanethiol-lyase (deaminating), EC 4.4.1.11
   H2O + Selenomethionine <-> NH3 + 2-Oxobutyrate + Methaneselenol  (cytosol)
   Genes: k141_18529_306_1538 or k141_24565_654_1934

3. L-methionine methanethiol-lyase, EC 4.4.1.11
   L-Methionine <-> MTTL + 2-Aminobut-2-enoate  (cytosol)
   Genes: k141_18529_306_1538 or k141_24565_654_1934

4. 2-Aminobut-2-enoate aminohydrolase (spontaneous), EC 4.4.1.11
   H2O + 2-Aminobut-2-enoate -> NH3 + 2-Oxobutyrate  (cytosol)
   Genes: k141_18529_306_1538 or k141_24565_654_1934

Genes: k141_18529_306_1538, k141_24565_654_1934

Subsystem: L-methionine degradation II